Carbon metabolism - Agarivorans sediminis
KEGG pathway agz01200
Organism: Agarivorans sediminis (Prokaryotes > Bacteria > other Gammaproteobacteria > Agarivorans)
Projected from a reference pathway through KEGG orthologs, so not all of it need apply to this organism.
Class: Pathway map

Carbon metabolism is the most basic aspect of life. This map presents an overall view of central carbon metabolism, where the number of carbons is shown for each compound denoted by a circle, excluding a cofactor (CoA, CoM, THF, or THMPT) that is replaced by an asterisk. The map contains carbon utilization pathways of glycolysis (map00010), pentose phosphate pathway (map00030), and citrate cycle (map00020), and six known carbon fixation pathways (map00710 and map00720) as well as some pathways of methane metabolism (map00680). The six carbon fixation pathways are: (1) reductive pentose phosphate cycle (Calvin cycle) in plants and cyanobacteria that perform oxygenic photosynthesis, (2) reductive citrate cycle in photosynthetic green sulfur bacteria and some chemolithoautotrophs, (3) 3-hydroxypropionate bi-cycle in photosynthetic green nonsulfur bacteria, two variants of 4-hydroxybutyrate pathways in Crenarchaeota called (4) hydroxypropionate-hydroxybutyrate cycle and (5) dicarboxylate-hydroxybutyrate cycle, and (6) reductive acetyl-CoA pathway in methanogenic bacteria.

## Glycolysis (Embden-Meyerhof pathway), glucose => pyruvate (module M00001, complete in this genome)
(1) alpha-D-Glucose => alpha-D-Glucose 6-phosphate. ATP + alpha-D-Glucose <=> ADP + alpha-D-Glucose 6-phosphate (R01786, EC 2.7.1.2). Catalysed by glucokinase: M0C34_10905. Alternatively: Polyphosphate + alpha-D-Glucose <=> Polyphosphate + alpha-D-Glucose 6-phosphate (R02189, EC 2.7.1.63). Catalysed by polyphosphate glucokinase: M0C34_17755.
(2) alpha-D-Glucose 6-phosphate <=> D-Fructose 6-phosphate (R13199, EC 5.3.1.9). Catalysed by glucose-6-phosphate isomerase: pgi (M0C34_20765).
(3) D-Fructose 6-phosphate => D-Fructose 1,6-bisphosphate. ATP + D-Fructose 6-phosphate <=> ADP + D-Fructose 1,6-bisphosphate (R00756, EC 2.7.1.11). Catalysed by 6-phosphofructokinase 1: pfkA (M0C34_11245).
(4) D-Fructose 1,6-bisphosphate <=> Glycerone phosphate + D-Glyceraldehyde 3-phosphate (R01068, EC 4.1.2.13). Catalysed by fructose-bisphosphate aldolase, class II: fbaA (M0C34_03295).
(5) Glycerone phosphate <=> D-Glyceraldehyde 3-phosphate. D-Glyceraldehyde 3-phosphate <=> Glycerone phosphate (R01015, EC 5.3.1.1). Catalysed by triosephosphate isomerase (TIM): tpiA (M0C34_09715).
(6) D-Glyceraldehyde 3-phosphate <=> 3-Phospho-D-glyceroyl phosphate. D-Glyceraldehyde 3-phosphate + Orthophosphate + NAD+ <=> 3-Phospho-D-glyceroyl phosphate + NADH + H+ (R01061, EC 1.2.1.12). Catalysed by glyceraldehyde 3-phosphate dehydrogenase (phosphorylating): gap (M0C34_09255).
(7) 3-Phospho-D-glyceroyl phosphate <=> 3-Phospho-D-glycerate. ATP + 3-Phospho-D-glycerate <=> ADP + 3-Phospho-D-glyceroyl phosphate (R01512, EC 2.7.2.3). Catalysed by phosphoglycerate kinase: M0C34_03290.
(8) 3-Phospho-D-glycerate <=> 2-Phospho-D-glycerate. 2-Phospho-D-glycerate <=> 3-Phospho-D-glycerate (R01518, EC 5.4.2.12). Catalysed by 2,3-bisphosphoglycerate-independent phosphoglycerate mutase: gpmM (M0C34_02075).
(9) 2-Phospho-D-glycerate <=> Phosphoenolpyruvate. 2-Phospho-D-glycerate <=> Phosphoenolpyruvate + H2O (R00658, EC 4.2.1.11). Catalysed by enolase 1/2/3: eno (M0C34_14395).
(10) Phosphoenolpyruvate => Pyruvate. ATP + Pyruvate <=> ADP + Phosphoenolpyruvate (R00200, EC 2.7.1.40). Catalysed by pyruvate kinase: pykF (M0C34_03840), pyk (M0C34_20815).

## Citrate cycle (TCA cycle, Krebs cycle) (module M00009, complete in this genome)
(1) Acetyl-CoA + Oxaloacetate <=> Citrate. Citrate + CoA <=> Acetyl-CoA + H2O + Oxaloacetate (R00351, EC 2.3.3.1, 2.3.3.5). Catalysed by citrate synthase: M0C34_11310; 2-methylcitrate synthase: prpC (M0C34_00340).
(2) Citrate => Isocitrate. Citrate <=> cis-Aconitate + H2O (R01325, EC 4.2.1.3). Catalysed by aconitate hydratase 2 / 2-methylisocitrate dehydratase: acnB (M0C34_17020). Then: Isocitrate <=> cis-Aconitate + H2O (R01900, EC 4.2.1.3). Catalysed by aconitate hydratase 2 / 2-methylisocitrate dehydratase: acnB. Alternatively: Citrate <=> Isocitrate (R01324, EC 4.2.1.3). Catalysed by aconitate hydratase 2 / 2-methylisocitrate dehydratase: acnB.
(3) Isocitrate => 2-Oxoglutarate. Isocitrate + NADP+ <=> Oxalosuccinate + NADPH + H+ (R01899, EC 1.1.1.42). Catalysed by isocitrate dehydrogenase: icd (M0C34_04565), M0C34_08440. Then: Oxalosuccinate <=> 2-Oxoglutarate + CO2 (R00268, EC 1.1.1.42). Catalysed by isocitrate dehydrogenase: icd, M0C34_08440. Alternatively: Isocitrate + NADP+ <=> 2-Oxoglutarate + CO2 + NADPH + H+ (R00267, EC 1.1.1.42). Catalysed by isocitrate dehydrogenase: icd, M0C34_08440. Alternatively: Isocitrate + NAD+ <=> 2-Oxoglutarate + CO2 + NADH + H+ (R00709, EC 1.1.1.41). Catalysed by isocitrate dehydrogenase (NAD+): M0C34_13075.
(4) 2-Oxoglutarate + Enzyme N6-(lipoyl)lysine => [Dihydrolipoyllysine-residue succinyltransferase] S-succinyldihydrolipoyllysine. 2-Oxoglutarate + Thiamin diphosphate <=> 3-Carboxy-1-hydroxypropyl-ThPP + CO2 (R00621, EC 1.2.4.2). Catalysed by 2-oxoglutarate dehydrogenase E1 component: sucA (M0C34_11285). Then: 3-Carboxy-1-hydroxypropyl-ThPP + Enzyme N6-(lipoyl)lysine <=> [Dihydrolipoyllysine-residue succinyltransferase] S-succinyldihydrolipoyllysine + Thiamin diphosphate (R03316, EC 1.2.4.2). Catalysed by 2-oxoglutarate dehydrogenase E1 component: sucA. Alternatively: 2-Oxoglutarate + Enzyme N6-(lipoyl)lysine <=> [Dihydrolipoyllysine-residue succinyltransferase] S-succinyldihydrolipoyllysine + CO2 (R01700, EC 1.2.4.2). Catalysed by 2-oxoglutarate dehydrogenase E1 component: sucA.
(5) [Dihydrolipoyllysine-residue succinyltransferase] S-succinyldihydrolipoyllysine => Succinyl-CoA + Enzyme N6-(dihydrolipoyl)lysine. Succinyl-CoA + Enzyme N6-(dihydrolipoyl)lysine <=> CoA + [Dihydrolipoyllysine-residue succinyltransferase] S-succinyldihydrolipoyllysine (R02570, EC 2.3.1.61). Catalysed by 2-oxoglutarate dehydrogenase E2 component (dihydrolipoamide succinyltransferase): odhB (M0C34_11280).
(6) Enzyme N6-(dihydrolipoyl)lysine => Enzyme N6-(lipoyl)lysine. Enzyme N6-(dihydrolipoyl)lysine + NAD+ <=> Enzyme N6-(lipoyl)lysine + NADH + H+ (R07618, EC 1.8.1.4). Catalysed by dihydrolipoyl dehydrogenase: lpdA (M0C34_17030), M0C34_20345.
(7) Succinyl-CoA <=> Succinate. ATP + Succinate + CoA <=> ADP + Orthophosphate + Succinyl-CoA (R00405, EC 6.2.1.5). Catalysed by succinyl-CoA synthetase alpha subunit: sucD (M0C34_11270); succinyl-CoA synthetase beta subunit: sucC (M0C34_11275).
(8) Succinate <=> Fumarate. Quinone + Succinate <=> Hydroquinone + Fumarate (R02164, EC 1.3.5.1). Catalysed by succinate dehydrogenase flavoprotein subunit: sdhA (M0C34_11295); succinate dehydrogenase iron-sulfur subunit: M0C34_11290; succinate dehydrogenase cytochrome b subunit: sdhC (M0C34_11305); succinate dehydrogenase membrane anchor subunit: sdhD (M0C34_11300); succinate dehydrogenase flavoprotein subunit: frdA (M0C34_17810); succinate dehydrogenase iron-sulfur subunit: M0C34_17815; succinate dehydrogenase subunit C: M0C34_17820; succinate dehydrogenase subunit D: frdD (M0C34_17825).
(9) Fumarate <=> (S)-Malate. (S)-Malate <=> Fumarate + H2O (R01082, EC 4.2.1.2). Catalysed by fumarate hydratase, class I: M0C34_10950.
(10) (S)-Malate <=> Oxaloacetate. (S)-Malate + NAD+ <=> Oxaloacetate + NADH + H+ (R00342, EC 1.1.1.37). Catalysed by malate dehydrogenase: mdh (M0C34_16970).

## Methylcitrate cycle (module M00982, complete in this genome)
(1) Oxaloacetate + Propanoyl-CoA <=> 2-Methylcitrate. 2-Methylcitrate + CoA <=> Propanoyl-CoA + Oxaloacetate + H2O (R00931, EC 2.3.3.5). Catalysed by 2-methylcitrate synthase: prpC.
(2) 2-Methylcitrate => 2-Methyl-trans-aconitate. 2-Methylcitrate <=> 2-Methyl-trans-aconitate + H2O (R11263, EC 4.2.1.117). Catalysed by 2-methylcitrate dehydratase (2-methyl-trans-aconitate forming): acnD (M0C34_00335).
(3) 2-Methyl-trans-aconitate <=> (Z)-But-2-ene-1,2,3-tricarboxylate (R11264, EC 5.3.3.-). Catalysed by 2-methylaconitate isomerase: prpF (M0C34_00330).
(4) (Z)-But-2-ene-1,2,3-tricarboxylate <=> (2S,3R)-3-Hydroxybutane-1,2,3-tricarboxylate. (2S,3R)-3-Hydroxybutane-1,2,3-tricarboxylate <=> (Z)-But-2-ene-1,2,3-tricarboxylate + H2O (R04425, EC 4.2.1.99). Catalysed by aconitate hydratase 2 / 2-methylisocitrate dehydratase: acnB.
(5) (2S,3R)-3-Hydroxybutane-1,2,3-tricarboxylate <=> Succinate. (2S,3R)-3-Hydroxybutane-1,2,3-tricarboxylate <=> Pyruvate + Succinate (R00409, EC 4.1.3.30). Catalysed by isocitrate/methylisocitrate lyase: aceA (M0C34_06915); methylisocitrate lyase: prpB (M0C34_00345).
(6) Succinate <=> Fumarate. Reaction R02164 (sdhA, M0C34_11290, sdhC, sdhD, frdA, M0C34_17815, M0C34_17820, frdD), as in step 8 of module M00009.
(7) Fumarate <=> (S)-Malate. Reaction R01082 (M0C34_10950), as in step 9 of module M00009.
(8) (S)-Malate <=> Oxaloacetate. Reaction R00342 (mdh), as in step 10 of module M00009.

## Pentose phosphate pathway, non-oxidative phase, fructose-6P => ribose-5P (module M00007, complete in this genome)
(1) D-Fructose 6-phosphate + D-Glyceraldehyde 3-phosphate <=> D-Erythrose 4-phosphate + D-Xylulose 5-phosphate (R01067, EC 2.2.1.1). Catalysed by transketolase: tkt (M0C34_03280), tkt (M0C34_19475).
(2) D-Erythrose 4-phosphate + D-Fructose 6-phosphate <=> Sedoheptulose 7-phosphate + D-Glyceraldehyde 3-phosphate. Sedoheptulose 7-phosphate + D-Glyceraldehyde 3-phosphate <=> D-Erythrose 4-phosphate + D-Fructose 6-phosphate (R08575, EC 2.2.1.2). Catalysed by transaldolase: tal (M0C34_19470).
(3) Sedoheptulose 7-phosphate + D-Glyceraldehyde 3-phosphate <=> D-Ribose 5-phosphate + D-Xylulose 5-phosphate (R01641, EC 2.2.1.1). Catalysed by transketolase: tkt.
(4) D-Xylulose 5-phosphate <=> D-Ribulose 5-phosphate. D-Ribulose 5-phosphate <=> D-Xylulose 5-phosphate (R01529, EC 5.1.3.1). Catalysed by ribulose-phosphate 3-epimerase: rpe (M0C34_02460).
(5) D-Ribulose 5-phosphate <=> D-Ribose 5-phosphate. D-Ribose 5-phosphate <=> D-Ribulose 5-phosphate (R01056, EC 5.3.1.6). Catalysed by ribose 5-phosphate isomerase A: rpiA (M0C34_03940).

## Glyoxylate cycle (module M00012, complete in this genome)
(1) Acetyl-CoA + Oxaloacetate <=> Citrate. Reaction R00351 (M0C34_11310, prpC), as in step 1 of module M00009.
(2) Citrate => cis-Aconitate. Reaction R01325 (acnB), as in step 2 of module M00009.
(3) cis-Aconitate => Isocitrate. Reaction R01900 (acnB), as in step 2 of module M00009.
(4) Isocitrate => Glyoxylate. Isocitrate <=> Succinate + Glyoxylate (R00479, EC 4.1.3.1). Catalysed by isocitrate/methylisocitrate lyase: aceA.
(5) Acetyl-CoA + Glyoxylate <=> (S)-Malate. (S)-Malate + CoA <=> Acetyl-CoA + H2O + Glyoxylate (R00472, EC 2.3.3.9). Catalysed by malate synthase: M0C34_15620.
(6) (S)-Malate <=> Oxaloacetate. Reaction R00342 (mdh), as in step 10 of module M00009.

## Glycine cleavage system (module M00621, complete in this genome)
(1) Glycine + Lipoylprotein <=> [Protein]-S8-aminomethyldihydrolipoyllysine + CO2 (R03425, EC 1.4.4.2). Catalysed by glycine cleavage system P protein (glycine dehydrogenase): gcvP (M0C34_04120).
(2) [Protein]-S8-aminomethyldihydrolipoyllysine + Tetrahydrofolate <=> Dihydrolipoylprotein + 5,10-Methylenetetrahydrofolate + Ammonia (R04125, EC 2.1.2.10). Catalysed by glycine cleavage system T protein (aminomethyltransferase): gcvT (M0C34_04110).
(3) Dihydrolipoylprotein => Lipoylprotein. Dihydrolipoylprotein + NAD+ <=> Lipoylprotein + NADH + H+ (R03815, EC 1.8.1.4). Catalysed by dihydrolipoyl dehydrogenase: lpdA, M0C34_20345.
(4) From the substrate of step 2: Glycine + Tetrahydrofolate => Ammonia + 5,10-Methylenetetrahydrofolate. Glycine + Tetrahydrofolate + NAD+ <=> 5,10-Methylenetetrahydrofolate + Ammonia + CO2 + NADH + H+ (R01221, EC 1.4.1.27). Catalysed by glycine cleavage system P protein (glycine dehydrogenase): gcvP; dihydrolipoyl dehydrogenase: lpdA, M0C34_20345; glycine cleavage system T protein (aminomethyltransferase): gcvT; glycine cleavage system H protein: gcvH (M0C34_04115).

## Serine biosynthesis, glycerate-3P => serine (module M00020, complete in this genome)
(1) 3-Phospho-D-glycerate => 3-Phosphonooxypyruvate. 3-Phospho-D-glycerate + NAD+ <=> 3-Phosphonooxypyruvate + NADH + H+ (R01513, EC 1.1.1.95). Catalysed by D-3-phosphoglycerate dehydrogenase / 2-oxoglutarate reductase: serA (M0C34_03935), M0C34_15330.
(2) 3-Phosphonooxypyruvate => O-Phospho-L-serine. O-Phospho-L-serine + 2-Oxoglutarate <=> 3-Phosphonooxypyruvate + L-Glutamate (R04173, EC 2.6.1.52). Catalysed by phosphoserine aminotransferase: serC (M0C34_06990), M0C34_15335.
(3) O-Phospho-L-serine => L-Serine. O-Phospho-L-serine + H2O <=> L-Serine + Orthophosphate (R00582, EC 3.1.3.3). Catalysed by phosphoserine phosphatase: serB (M0C34_16715).

## Pyruvate oxidation, pyruvate => acetyl-CoA (module M00307, complete in this genome)
(1) Pyruvate + Thiamin diphosphate => 2-(alpha-Hydroxyethyl)thiamine diphosphate. Pyruvate + Thiamin diphosphate <=> 2-(alpha-Hydroxyethyl)thiamine diphosphate + CO2 (R00014, EC 1.2.4.1). Catalysed by pyruvate dehydrogenase E1 component: aceE (M0C34_17040).
(2) 2-(alpha-Hydroxyethyl)thiamine diphosphate + Enzyme N6-(lipoyl)lysine <=> [Dihydrolipoyllysine-residue acetyltransferase] S-acetyldihydrolipoyllysine + Thiamin diphosphate (R03270, EC 1.2.4.1). Catalysed by pyruvate dehydrogenase E1 component: aceE.
(3) [Dihydrolipoyllysine-residue acetyltransferase] S-acetyldihydrolipoyllysine => Acetyl-CoA + Enzyme N6-(dihydrolipoyl)lysine. Acetyl-CoA + Enzyme N6-(dihydrolipoyl)lysine <=> CoA + [Dihydrolipoyllysine-residue acetyltransferase] S-acetyldihydrolipoyllysine (R02569, EC 2.3.1.12). Catalysed by pyruvate dehydrogenase E2 component (dihydrolipoyllysine-residue acetyltransferase): aceF (M0C34_17035).
Alternative to steps 1-3: Pyruvate => Acetyl-CoA. Pyruvate + CoA + NAD+ <=> Acetyl-CoA + CO2 + NADH + H+ (R00209, EC 1.2.1.104). Catalysed by pyruvate dehydrogenase E1 component: aceE; dihydrolipoyl dehydrogenase: lpdA, M0C34_20345; pyruvate dehydrogenase E2 component (dihydrolipoyllysine-residue acetyltransferase): aceF. Alternatively: 2 Reduced ferredoxin + Acetyl-CoA + CO2 + 2 H+ <=> 2 Oxidized ferredoxin + Pyruvate + CoA (R01196, EC 1.2.7.1). Catalysed by pyruvate-ferredoxin/flavodoxin oxidoreductase: nifJ (M0C34_13625). Alternatively: Pyruvate + CoA + Oxidized flavodoxin <=> Acetyl-CoA + CO2 + Reduced flavodoxin (R10866, EC 1.2.8.1). Catalysed by pyruvate-ferredoxin/flavodoxin oxidoreductase: nifJ.
(4) Enzyme N6-(dihydrolipoyl)lysine => Enzyme N6-(lipoyl)lysine. Reaction R07618 (lpdA, M0C34_20345), as in step 6 of module M00009.

## Cysteine biosynthesis, serine => cysteine (module M00021, complete in this genome)
(1) L-Serine => O-Acetyl-L-serine. L-Serine + Acetyl-CoA <=> O-Acetyl-L-serine + CoA (R00586, EC 2.3.1.30). Catalysed by serine O-acetyltransferase: cysE (M0C34_00890), M0C34_02695, M0C34_13790.
(2) O-Acetyl-L-serine + Hydrogen sulfide => L-Cysteine. O-Acetyl-L-serine + Hydrogen sulfide <=> L-Cysteine + Acetate (R00897, EC 2.5.1.47). Catalysed by cysteine synthase: cysK (M0C34_06050).

## Phosphate acetyltransferase-acetate kinase pathway, acetyl-CoA => acetate (module M00579, complete in this genome)
(1) Acetyl-CoA <=> Acetyl phosphate. Acetyl-CoA + Orthophosphate <=> CoA + Acetyl phosphate (R00230, EC 2.3.1.8). Catalysed by phosphate acetyltransferase: pta (M0C34_06270).
(2) Acetyl phosphate <=> Acetate. ATP + Acetate <=> ADP + Acetyl phosphate (R00315, EC 2.7.2.1). Catalysed by acetate kinase: M0C34_06275.

## Reductive pentose phosphate cycle (Calvin cycle) (module M00165, partly present)
(1) CO2 + D-Ribulose 1,5-bisphosphate => 3-Phospho-D-glycerate. Reaction R00024. No gene is listed for this step.
(2) 3-Phospho-D-glycerate <=> 3-Phospho-D-glyceroyl phosphate. Reaction R01512 (M0C34_03290), as in step 7 of module M00001.
(3) 3-Phospho-D-glyceroyl phosphate <=> D-Glyceraldehyde 3-phosphate. Reaction R01061 (gap), as in step 6 of module M00001.
(4) D-Glyceraldehyde 3-phosphate <=> Glycerone phosphate. Reaction R01015 (tpiA), as in step 5 of module M00001.
(5) D-Glyceraldehyde 3-phosphate + Glycerone phosphate <=> D-Fructose 1,6-bisphosphate. Reaction R01068 (fbaA), as in step 4 of module M00001.
(6) D-Fructose 1,6-bisphosphate => D-Fructose 6-phosphate. D-Fructose 1,6-bisphosphate + H2O <=> D-Fructose 6-phosphate + Orthophosphate (R00762, EC 3.1.3.11). Catalysed by fructose-1,6-bisphosphatase II: glpX (M0C34_02010); fructose-1,6-bisphosphatase I: fbp (M0C34_11170).
(7) D-Fructose 6-phosphate + D-Glyceraldehyde 3-phosphate <=> D-Erythrose 4-phosphate + D-Xylulose 5-phosphate. Reaction R01067 (tkt), as in step 1 of module M00007.
(8) D-Erythrose 4-phosphate + Glycerone phosphate => Sedoheptulose 1,7-bisphosphate. Sedoheptulose 1,7-bisphosphate <=> Glycerone phosphate + D-Erythrose 4-phosphate (R01829, EC 4.1.2.13). Catalysed by fructose-bisphosphate aldolase, class II: fbaA.
(9) From the product of step 7: D-Erythrose 4-phosphate + D-Fructose 6-phosphate <=> Sedoheptulose 7-phosphate + D-Glyceraldehyde 3-phosphate. Reaction R08575 (tal), as in step 2 of module M00007.
(10) From the product of step 8: Sedoheptulose 1,7-bisphosphate => Sedoheptulose 7-phosphate. Reaction R01845. No gene is listed for this step.
(11) Sedoheptulose 7-phosphate + D-Glyceraldehyde 3-phosphate <=> D-Ribose 5-phosphate + D-Xylulose 5-phosphate. Reaction R01641 (tkt), as in step 3 of module M00007.
(12) D-Ribose 5-phosphate <=> D-Ribulose 5-phosphate. Reaction R01056 (rpiA), as in step 5 of module M00007.
(13) From the product of step 11: D-Xylulose 5-phosphate <=> D-Ribulose 5-phosphate. Reaction R01529 (rpe), as in step 4 of module M00007.
(14) D-Ribulose 5-phosphate => D-Ribulose 1,5-bisphosphate. ATP + D-Ribulose 5-phosphate <=> ADP + D-Ribulose 1,5-bisphosphate (R01523, EC 2.7.1.19). Catalysed by phosphoribulokinase: M0C34_02520.

## Formaldehyde assimilation, serine pathway (module M00346, partly present)
(1) Glycine => L-Serine. 5,10-Methylenetetrahydrofolate + Glycine + H2O <=> Tetrahydrofolate + L-Serine (R00945, EC 2.1.2.1). Catalysed by glycine hydroxymethyltransferase: M0C34_15190.
(2) L-Serine => Hydroxypyruvate. L-Serine + Glyoxylate <=> Hydroxypyruvate + Glycine (R00588, EC 2.6.1.45). Catalysed by alanine-glyoxylate transaminase / serine-glyoxylate transaminase / serine-pyruvate transaminase: M0C34_02555.
(3) Hydroxypyruvate => D-Glycerate. D-Glycerate + NAD+ <=> Hydroxypyruvate + NADH + H+ (R01388, EC 1.1.1.29). Catalysed by glycerate dehydrogenase: M0C34_17605.
(4) D-Glycerate => 2-Phospho-D-glycerate. Reaction R08572. No gene is listed for this step.
(5) 2-Phospho-D-glycerate <=> Phosphoenolpyruvate. Reaction R00658 (eno), as in step 9 of module M00001.
(6) Phosphoenolpyruvate => Oxaloacetate. Orthophosphate + Oxaloacetate <=> H2O + Phosphoenolpyruvate + CO2 (R00345, EC 4.1.1.31). Catalysed by phosphoenolpyruvate carboxylase: ppc (M0C34_02165).
(7) Oxaloacetate <=> (S)-Malate. Reaction R00342 (mdh), as in step 10 of module M00009.
(8) (S)-Malate => L-Malyl-CoA. Reaction R01256. No gene is listed for this step.
(9) L-Malyl-CoA <=> Glyoxylate. Reaction R00473. No gene is listed for this step.
(10) Glyoxylate => Glycine. Reaction R00588 (M0C34_02555), as in step 2 of module M00346.

## Semi-phosphorylative Entner-Doudoroff pathway, gluconate => glycerate-3P (module M00308, partly present)
(1) D-Gluconic acid => 2-Dehydro-3-deoxy-D-gluconate. Reaction R01538. No gene is listed for this step.
(2) 2-Dehydro-3-deoxy-D-gluconate => 2-Dehydro-3-deoxy-6-phospho-D-gluconate. ATP + 2-Dehydro-3-deoxy-D-gluconate <=> ADP + 2-Dehydro-3-deoxy-6-phospho-D-gluconate (R01541, EC 2.7.1.45). Catalysed by 2-dehydro-3-deoxygluconokinase: M0C34_09030.
(3) 2-Dehydro-3-deoxy-6-phospho-D-gluconate <=> D-Glyceraldehyde 3-phosphate + Pyruvate (R05605, EC 4.1.2.14). Catalysed by 2-dehydro-3-deoxyphosphogluconate aldolase / (4S)-4-hydroxy-2-oxoglutarate aldolase: M0C34_09035.
(4) D-Glyceraldehyde 3-phosphate <=> 3-Phospho-D-glyceroyl phosphate. Reaction R01061 (gap), as in step 6 of module M00001.
(5) 3-Phospho-D-glyceroyl phosphate <=> 3-Phospho-D-glycerate. Reaction R01512 (M0C34_03290), as in step 7 of module M00001.

## Further reactions
Acetyl-CoA => Malonyl-CoA. ATP + Acetyl-CoA + HCO3- <=> ADP + Orthophosphate + Malonyl-CoA (R00742, EC 6.4.1.2). Catalysed by acetyl-CoA carboxylase, biotin carboxylase subunit: accC (M0C34_18100); acetyl-CoA carboxylase carboxyl transferase subunit alpha: accA (M0C34_12880); acetyl-CoA carboxylase carboxyl transferase subunit beta: accD (M0C34_12035); acetyl-CoA carboxylase biotin carboxyl carrier protein: accB (M0C34_18095).
3-Hydroxypropionyl-CoA => Propenoyl-CoA. 3-Hydroxypropionyl-CoA <=> Propenoyl-CoA + H2O (R03045, EC 4.2.1.17). Catalysed by 3-hydroxyacyl-CoA dehydrogenase / enoyl-CoA hydratase / 3-hydroxybutyryl-CoA epimerase: fadJ (M0C34_08085); 3-hydroxyacyl-CoA dehydrogenase / enoyl-CoA hydratase / 3-hydroxybutyryl-CoA epimerase / enoyl-CoA isomerase: fadB (M0C34_00095).
Crotonoyl-CoA <=> (S)-3-Hydroxybutanoyl-CoA. (S)-3-Hydroxybutanoyl-CoA <=> Crotonoyl-CoA + H2O (R03026, EC 4.2.1.17). Catalysed by 3-hydroxyacyl-CoA dehydrogenase / enoyl-CoA hydratase / 3-hydroxybutyryl-CoA epimerase: fadJ; 3-hydroxyacyl-CoA dehydrogenase / enoyl-CoA hydratase / 3-hydroxybutyryl-CoA epimerase / enoyl-CoA isomerase: fadB.
(S)-3-Hydroxybutanoyl-CoA <=> Acetoacetyl-CoA. (S)-3-Hydroxybutanoyl-CoA + NAD+ <=> Acetoacetyl-CoA + NADH + H+ (R01975, EC 1.1.1.35). Catalysed by 3-hydroxyacyl-CoA dehydrogenase / enoyl-CoA hydratase / 3-hydroxybutyryl-CoA epimerase: fadJ; 3-hydroxyacyl-CoA dehydrogenase / enoyl-CoA hydratase / 3-hydroxybutyryl-CoA epimerase / enoyl-CoA isomerase: fadB.
Glyoxylate + L-Glutamate => 2-Oxoglutarate + Glycine. Glycine + 2-Oxoglutarate <=> Glyoxylate + L-Glutamate (R00372, EC 2.6.1.44). Catalysed by alanine-glyoxylate transaminase / serine-glyoxylate transaminase / serine-pyruvate transaminase: M0C34_02555.
Glyoxylate => Glycine. L-Alanine + Glyoxylate <=> Pyruvate + Glycine (R00369, EC 2.6.1.44). Catalysed by alanine-glyoxylate transaminase / serine-glyoxylate transaminase / serine-pyruvate transaminase: M0C34_02555.
(S)-Malate <=> Pyruvate. (S)-Malate + NAD+ <=> Pyruvate + CO2 + NADH + H+ (R00214, EC 1.1.1.38). Catalysed by malate dehydrogenase (oxaloacetate-decarboxylating): M0C34_05065, M0C34_19880.
Acetate => Acetyl-CoA. ATP + Acetate + CoA <=> AMP + Diphosphate + Acetyl-CoA (R00235, EC 6.2.1.1). Catalysed by acetyl-CoA synthetase: acs (M0C34_18055).
10-Formyltetrahydrofolate => 5,10-Methenyltetrahydrofolate. 5,10-Methenyltetrahydrofolate + H2O <=> 10-Formyltetrahydrofolate + H+ (R01655, EC 3.5.4.9). Catalysed by methylenetetrahydrofolate dehydrogenase (NADP+) / methenyltetrahydrofolate cyclohydrolase: folD (M0C34_12705).
5,10-Methenyltetrahydrofolate => 5,10-Methylenetetrahydrofolate. 5,10-Methylenetetrahydrofolate + NADP+ <=> 5,10-Methenyltetrahydrofolate + NADPH (R01220, EC 1.5.1.5). Catalysed by methylenetetrahydrofolate dehydrogenase (NADP+) / methenyltetrahydrofolate cyclohydrolase: folD.
5,10-Methylenetetrahydrofolate => 5-Methyltetrahydrofolate. 5-Methyltetrahydrofolate + NAD+ <=> 5,10-Methylenetetrahydrofolate + NADH + H+ (R07168, EC 1.5.1.54). Catalysed by methylenetetrahydrofolate reductase (NADH): metF (M0C34_02145).
3-Oxopropanoate => Acetyl-CoA. 3-Oxopropanoate + CoA + NAD+ <=> Acetyl-CoA + CO2 + NADH + H+ (R00705, EC 1.2.1.18, 1.2.1.27). Catalysed by malonate-semialdehyde dehydrogenase (acetylating) / methylmalonate-semialdehyde dehydrogenase: M0C34_00155.
3-Oxopropanoate => Acetyl-CoA. 3-Oxopropanoate + CoA + NADP+ <=> Acetyl-CoA + CO2 + NADPH + H+ (R00706, EC 1.2.1.18). Catalysed by malonate-semialdehyde dehydrogenase (acetylating) / methylmalonate-semialdehyde dehydrogenase: M0C34_00155.
6-Phospho-D-gluconate => 2-Dehydro-3-deoxy-6-phospho-D-gluconate. 6-Phospho-D-gluconate <=> 2-Dehydro-3-deoxy-6-phospho-D-gluconate + H2O (R02036, EC 4.2.1.12). Catalysed by phosphogluconate dehydratase: edd (M0C34_15705).
Oxaloacetate => Phosphoenolpyruvate. ATP + Oxaloacetate <=> ADP + Phosphoenolpyruvate + CO2 (R00341, EC 4.1.1.49). Catalysed by phosphoenolpyruvate carboxykinase (ATP): pckA (M0C34_18850).
D-Ribose 5-phosphate <=> 5-Phospho-alpha-D-ribose 1-diphosphate. ATP + D-Ribose 5-phosphate <=> AMP + 5-Phospho-alpha-D-ribose 1-diphosphate (R01049, EC 2.7.6.1). Catalysed by ribose-phosphate pyrophosphokinase: M0C34_06510.
Crotonoyl-CoA => Butanoyl-CoA. Butanoyl-CoA + NAD+ <=> Crotonoyl-CoA + NADH + H+ (R01171, EC 1.3.1.44). Catalysed by enoyl-[acyl-carrier protein] reductase / trans-2-enoyl-CoA reductase (NAD+): M0C34_11910, M0C34_20355.
2-Oxoglutarate => Succinyl-CoA. 2-Oxoglutarate + CoA + NAD+ <=> Succinyl-CoA + CO2 + NADH + H+ (R08549, EC 1.2.1.105). Catalysed by 2-oxoglutarate dehydrogenase E1 component: sucA; dihydrolipoyl dehydrogenase: lpdA, M0C34_20345; 2-oxoglutarate dehydrogenase E2 component (dihydrolipoamide succinyltransferase): odhB.
alpha-D-Glucose 6-phosphate <=> beta-D-Fructose 6-phosphate (R02740, EC 5.3.1.9). Catalysed by glucose-6-phosphate isomerase: pgi.
L-Serine => Ammonia + Pyruvate. L-Serine <=> Pyruvate + Ammonia (R00220, EC 4.3.1.17, 4.3.1.19). Catalysed by L-serine dehydratase: M0C34_10965; threonine dehydratase: ilvA (M0C34_01765).
D-Gluconic acid => 6-Phospho-D-gluconate. ATP + D-Gluconic acid <=> ADP + 6-Phospho-D-gluconate (R01737, EC 2.7.1.12). Catalysed by gluconokinase: M0C34_15710.
Formaldehyde => Formate. S-Formylglutathione + H2O <=> Formate + Glutathione (R00527, EC 3.1.2.12). Catalysed by S-formylglutathione hydrolase: fghA (M0C34_19200).
Formaldehyde => Formate. S-(Hydroxymethyl)glutathione + NAD+ <=> S-Formylglutathione + NADH + H+ (R06983, EC 1.1.1.284). Catalysed by S-(hydroxymethyl)glutathione dehydrogenase / alcohol dehydrogenase: M0C34_19195.
Formamide => Formate + Ammonia. Formamide + H2O <=> Formate + Ammonia (R00524, EC 3.5.1.49). Catalysed by formamidase: M0C34_16325.

## Modules complete in this genome
Serine biosynthesis, glycerate-3P => serine (M00020)
Cysteine biosynthesis, serine => cysteine (M00021)
Citrate cycle, first carbon oxidation, oxaloacetate => 2-oxoglutarate (M00010)
Citrate cycle, second carbon oxidation, 2-oxoglutarate => oxaloacetate (M00011)
Glyoxylate cycle (M00012)
Glycolysis, core module involving three-carbon compounds (M00002)
PRPP biosynthesis, ribose-5P => PRPP (M00005)
Glycolysis (Embden-Meyerhof pathway), glucose => pyruvate (M00001)
Pentose phosphate pathway, non-oxidative phase, fructose-6P => ribose-5P (M00007)
Citrate cycle (TCA cycle, Krebs cycle) (M00009)
Glycine cleavage system (M00621)
Phosphate acetyltransferase-acetate kinase pathway, acetyl-CoA => acetate (M00579)
CAM (Crassulacean acid metabolism), dark (M00168)
Pyruvate oxidation, pyruvate => acetyl-CoA (M00307)
Methylcitrate cycle (M00982)
